KBase model GCF_000240165.1: Pyrimidine metabolism
Organism: Streptantibioticus cattleyicolor NRRL 8057 = DSM 46488
43 reactions and 33 genes.
The model file names no subsystems; reactions are grouped by the subsystem or pathway that their identifiers have in BiGG, VMH, KEGG or MetaCyc, so a group may be only a fragment of its pathway.

reaction | equation | compartment | EC | gene rule | PMID
rxn00364_c0: ATP:CMP phosphotransferase | ATP + CMP + H+ <=> ADP + CDP | cytosol | 2.7.4.14, 2.7.4.25 | SCATT_RS04400 | -
rxn06076_c0: 2'-Deoxycytidine diphosphate:oxidized-thioredoxin 2'-oxidoreductase | CDP + trdrd => H2O + dCDP + trdox | cytosol | 1.17.4.1 | SCATT_RS19310 or SCATT_RS19315 | -
rxn01673_c0: ATP:dCDP phosphotransferase | ATP + dCDP <=> ADP + dCTP | cytosol | 2.7.4.6 | SCATT_RS08015 | -
rxn01672_c0: dCTP aminohydrolase | H2O + H+ + dCTP => NH3 + dUTP | cytosol | 3.5.4.13 | SCATT_RS15530 | -
rxn01678_c0: ATP:dUDP phosphotransferase | ATP + dUDP <=> ADP + dUTP | cytosol | 2.7.4.6 | SCATT_RS08015 | -
rxn01519_c0: dUTP nucleotidohydrolase | H2O + dUTP => PPi + 2 H+ + dUMP | cytosol | 3.6.1.19, 3.6.1.23 | SCATT_RS21925 | -
rxn01518_c0: ATP:deoxyuridine 5'-phosphotransferase | ATP + Deoxyuridine <=> ADP + H+ + dUMP | cytosol | 2.7.1.21 | SCATT_RS21845 | -
rxn01520_c0: 5,10-Methylenetetrahydrofolate:dUMP C-methyltransferase | 5-10-Methylenetetrahydrofolate + dUMP => dTMP + Dihydrofolate | cytosol | 2.1.1.45 | - | -
rxn01143_c0: ATP:thymidine 5'-phosphotransferase | ATP + Thymidine <=> ADP + H+ + dTMP | cytosol | 2.7.1.21 | SCATT_RS21845 | -
rxn01513_c0: ATP:dTMP phosphotransferase | ATP + H+ + dTMP <=> ADP + dTDP | cytosol | 2.7.4.12, 2.7.4.13, 2.7.4.9 | SCATT_RS13360 | -
rxn01512_c0: ATP:dTDP phosphotransferase | ATP + dTDP <=> ADP + TTP | cytosol | 2.7.4.6 | SCATT_RS08015 | -
rxn01219_c0: ATP:dCMP phosphotransferase | ATP + H+ + dCMP <=> ADP + dCDP | cytosol | 2.7.4.14, 2.7.4.25 | SCATT_RS04400 | -
rxn05289_c0: NADPH:oxidized-thioredoxin oxidoreductase | NADPH + H+ + trdox <=> NADP + trdrd | cytosol | 1.6.4.5, 1.8.1.9 | SCATT_RS29035 and SCATT_RS14705 and SCATT_RS13285 | -
rxn06075_c0: 2'-Deoxyuridine 5'-diphosphate:oxidized-thioredoxin 2'-oxidoreductase | UDP + trdrd => H2O + dUDP + trdox | cytosol | 1.17.4.1 | SCATT_RS19310 or SCATT_RS19315 | -
rxn00409_c0: ATP:CDP phosphotransferase | ATP + CDP <=> ADP + CTP | cytosol | 2.7.4.6 | SCATT_RS08015 | -
rxn00410_c0: UTP:ammonia ligase(ADP-forming) | ATP + NH3 + UTP <=> ADP + Phosphate + CTP + 2 H+ | cytosol | 6.3.4.2 | SCATT_RS04455 and SCATT_RS34660 | -
rxn00407_c0: CTP aminohydrolase | H2O + CTP + H+ => NH3 + UTP | cytosol | 3.5.4.13 | SCATT_RS15530 | -
rxn00412_c0: UTP:L-glutamine amido-ligase (ADP-forming) | H2O + ATP + L-Glutamine + UTP => ADP + Phosphate + L-Glutamate + CTP + 2 H+ | cytosol | 6.3.4.2 | SCATT_RS04455 and SCATT_RS34660 | -
rxn00368_c0: UTP:cytidine 5'-phosphotransferase | UTP + Cytidine <=> UDP + CMP + H+ | cytosol | 2.7.1.48 | SCATT_RS25665 | -
rxn00117_c0: ATP:UDP phosphotransferase | ATP + UDP <=> ADP + UTP | cytosol | 2.7.4.6 | SCATT_RS08015 | -
rxn00717_c0: Cytosine aminohydrolase | H2O + H+ + Cytosine => NH3 + Uracil | cytosol | 3.5.4.1 | SCATT_RS16750 | -
rxn00776_c0: uracil hydro-lyase (adding D-ribose 5-phosphate;pseudouridine-5'-phosphate-forming) | Uracil + ribose-5-phosphate => H2O + Pseudouridine 5'-phosphate | cytosol | 3.2.-.-, 4.2.1.70 | (SCATT_RS17115 and SCATT_RS21255) or (SCATT_RS05495 and SCATT_RS04415) | -
rxn00711_c0: UMP:diphosphate phospho-alpha-D-ribosyltransferase | Uracil + PRPP => PPi + H+ + UMP | cytosol | 2.4.2.9 | SCATT_RS25290 and SCATT_RS13885 | -
rxn00713_c0: GTP:uridine 5'-phosphotransferase | GTP + Uridine <=> GDP + H+ + UMP | cytosol | 2.7.1.48 | SCATT_RS25665 | -
rxn00709_c0: ATP:uridine 5'-phosphotransferase | ATP + Uridine <=> ADP + H+ + UMP | cytosol | 2.7.1.48 | SCATT_RS25665 | -
rxn00715_c0: ITP:uridine 5'-phosphotransferase | ITP + Uridine <=> H+ + IDP + UMP | cytosol | 2.7.1.48 | SCATT_RS25665 | -
rxn00707_c0: ITP:cytidine 5'-phosphotransferase | ITP + Cytidine <=> CMP + H+ + IDP | cytosol | 2.7.1.48 | SCATT_RS04400 | -
rxn01799_c0: deoxyuridine:orthophosphate 2-deoxy-D-ribosyltransferase | Phosphate + Deoxyuridine <=> Uracil + deoxyribose-1-phosphate | cytosol | 2.4.2.1, 2.4.2.23, 2.4.2.3 | SCATT_RS17975 | -
rxn01146_c0: thymidine:phosphate deoxy-alpha-D-ribosyltransferase | Phosphate + Thymidine <=> Thymine + deoxyribose-1-phosphate | cytosol | 2.4.2.2, 2.4.2.4 | SCATT_RS17880 | -
rxn01362_c0: Orotidine-5'-phosphate:diphosphate phospho-alpha-D-ribosyl-transferase | PRPP + Orotate => PPi + H+ + Orotidylic acid | cytosol | 2.4.2.10 | SCATT_RS15625 | -
rxn00710_c0: orotidine-5'-phosphate carboxy-lyase (UMP-forming) | H+ + Orotidylic acid => CO2 + UMP | cytosol | 4.1.1.23 | SCATT_RS25325 | -
rxn01465_c0: (S)-Dihydroorotate amidohydrolase | H2O + S-Dihydroorotate <=> H+ + N-Carbamoyl-L-aspartate | cytosol | 3.5.2.3 | SCATT_RS25300 | -
rxn00369_c0: GTP:cytidine 5'-phosphotransferase | GTP + Cytidine <=> GDP + CMP + H+ | cytosol | 2.7.1.-, 2.7.1.48 | SCATT_RS25665 | -
rxn02762_c0: 2',3'-Cyclic CMP 3'-nucleotidohydrolase | H2O + 2',3'-Cyclic CMP => H+ + 3'-CMP | cytosol | 3.1.4.16 | SCATT_RS05265 | -
rxn02522_c0: 2',3'-Cyclic UMP 3'-nucleotidohydrolase | H2O + 2',3'-Cyclic UMP => H+ + 3'-UMP | cytosol | 3.1.4.16 | SCATT_RS05265 | -
rxn01025_c0: 5-Methylcytosine aminohydrolase | H2O + H+ + 5-Methylcytosine => NH3 + Thymine | cytosol | 3.5.4.1 | SCATT_RS16750 | -
rxn00414_c0: hydrogen-carbonate:L-glutamine amido-ligase (ADP-forming, carbamate-phosphorylating) | H2O + 2 ATP + L-Glutamine + H2CO3 => 2 ADP + Phosphate + L-Glutamate + 2 H+ + Carbamoylphosphate | cytosol | 6.3.5.5 | SCATT_RS25310 and SCATT_RS25315 | -
rxn01018_c0: Carbamoyl-phosphate:L-aspartate carbamoyltransferase | L-Aspartate + Carbamoylphosphate => Phosphate + H+ + N-Carbamoyl-L-aspartate | cytosol | 2.1.3.2 | SCATT_RS25295 | -
rxn00365_c0: ATP:cytidine 5'-phosphotransferase | ATP + Cytidine <=> ADP + CMP + H+ | cytosol | 2.7.1.-, 2.7.1.213, 2.7.1.48 | SCATT_RS25665 | -
rxn01800_c0: Deoxycytidine aminohydrolase | H2O + H+ + Deoxycytidine => NH3 + Deoxyuridine | cytosol | 3.5.4.14, 3.5.4.5 | SCATT_RS28175 and SCATT_RS17875 | -
rxn01626_c0: 5,6-Dihydrouracil amidohydrolase | H2O + Hydrouracil => H+ + 3-Ureidopropanoate | cytosol | 3.5.2.2 | SCATT_RS22890 | -
rxn01368_c0: Cytidine aminohydrolase | H2O + H+ + Cytidine <=> NH3 + Uridine | cytosol | 3.5.4.5 | SCATT_RS28175 and SCATT_RS17875 | -
rxn02190_c0: 5,6-Dihydrothymine amidohydrolase | H2O + Dihydrothymine => H+ + 3-Ureidoisobutyrate | cytosol | 3.5.2.2 | SCATT_RS22890 | -